One subsystem of Cacetobut_824 (ErlonMendes/Engenharia-Quimica-MATLAB), a genome-scale metabolic model of Clostridium acetobutylicum ATCC 824: 9 reactions and 13 genes.

1. fumarase, EC 4.2.1.2
   H2O + Fumarate ⇌ Malonyl-[acyl-carrier protein]  (cytoplasm)
   Genes: CAC3091 and CAC3090

2. malic enzyme (NAD), EC 1.1.1.38, 1.1.1.39
   NAD+ + Malonyl-[acyl-carrier protein] → Pyruvate + NADH + CO2  (cytoplasm)
   Genes: CAC1589 or CAC1596

3. malate dehydrogenase, EC 1.1.1.299, 1.1.1.37
   NAD+ + Malonyl-[acyl-carrier protein] ⇌ H+ + Oxaloacetate + NADH  (cytoplasm)
   Genes: CAC0566

4. citrate synthase, EC 2.3.3.1, 2.3.3.16, 2.3.3.3
   H2O + Oxaloacetate + Acetyl-CoA → H+ + Citrate + CoA  (cytoplasm)

5. aconitase, EC 4.2.1.3
   Citrate ⇌ Isocitrate  (cytoplasm)
   Genes: CAC0971

6. Isocitrate dehydrogenase (NAD+), EC 1.1.1.286, 1.1.1.41
   NAD+ + Isocitrate ⇌ NADH + CO2 + 2-Oxoglutarate  (cytoplasm)
   Genes: CAC0972

7. 2-isopropylmalate synthase, EC 2.3.3.13
   H2O + Acetyl-CoA + 3-Methyl-2-oxobutanoate → H+ + 3-Carboxy-3-hydroxy-4-methylpentanoate + CoA  (cytoplasm)
   Genes: CAC0261 or CAC0273 or CAC3174 or CAC0970

8. Succinate dehydrogenase, EC 1.3.5.1
   2 H+ + Fumarate + ferredoxin (reduced) 2[4Fe-4S] ⇌ ferredoxin (oxidized) 2[4Fe-4S] + Succinate  (cytoplasm)

9. Succinate--CoA ligase (ADP-forming), EC 6.2.1.5
   ATP + CoA + Succinate ⇌ ADP + Phosphate + Succinyl-CoA  (cytoplasm)
   Genes: CAP0163 and CAP0164

Subsystem: TCA cycle